Riboflavin metabolism in Fervidobacterium nodosum (strain ATCC 35602 / DSM 5306 / Rt17-B1)
Subsystem of Path2Models BMID000000141605, a genome-scale metabolic model of Fervidobacterium nodosum (strain ATCC 35602 / DSM 5306 / Rt17-B1). It holds 10 reactions and 10 genes.
The model assigns no subsystems; reactions are grouped by the KEGG pathway of their KEGG reaction, so a group may be only a fragment of its pathway. Arrows are two-way because the pipeline did not curate directions.

1. ATP:FMN adenylyltransferase, EC 2.7.7.2
   H(+) + ATP + flavin mononucleotide <-> diphosphate(3-) + FAD  (intracellular)
   Genes: Fnod_0398 or MetaCyc_GC5M_405_MONOMER

2. GTP 7,8-8,9-dihydrolase (diphosphate-forming), EC 3.5.4.25
   3 H2O + GTP <-> 2 H(+) + diphosphate(3-) + formate + 2,5-diamino-4-hydroxy-6-(5-phosphonatoribosylamino)pyrimidine(3-)  (intracellular)
   Genes: Fnod_1417 or MetaCyc_GC5M_1468_MONOMER

3. 2,5-Diamino-6-hydroxy-4-(5-phosphoribosylamino)-pyrimidine 2-aminohydrolase, EC 3.5.4.26
   H(+) + H2O + 2,5-diamino-4-hydroxy-6-(5-phosphonatoribosylamino)pyrimidine(3-) <-> NH4(+) + 5-amino-6-(5-phospho-D-ribosylamino)uracil  (intracellular)
   Genes: Fnod_1415 or MetaCyc_GC5M_1466_MONOMER

4. 5-amino-6-(5-phosphoribitylamino)uracil:NADP+ 1'-oxidoreductase, EC 1.1.1.193
   H(+) + 5-amino-6-(5-phospho-D-ribosylamino)uracil + NADPH <-> 5-amino-6-(5-phospho-D-ribitylamino)uracil + NADP(+)  (intracellular)
   Genes: Fnod_1415 or MetaCyc_GC5M_1466_MONOMER

5. R07280, EC 3.1.3.-
   5-amino-6-(D-ribitylamino)uracil + phosphate <-> 5-amino-6-(5-phospho-D-ribitylamino)uracil + H2O  (intracellular)

6. D-ribulose 5-phosphate formate-lyase (L-3,4-dihydroxybutan-2-one 4-phosphate-forming), EC 4.1.99.12
   H(+) + 1-deoxy-L-glycero-tetrulose 4-phosphate + formate <-> D-ribulose 5-phosphate(2-)  (intracellular)
   Genes: Fnod_1417 or MetaCyc_GC5M_1468_MONOMER

7. ATP:riboflavin 5'-phosphotransferase, EC 2.7.1.26
   H(+) + flavin mononucleotide + ADP <-> riboflavin + ATP  (intracellular)
   Genes: Fnod_0398 or MetaCyc_GC5M_405_MONOMER

8. 6,7-Dimethyl-8-(1-D-ribityl)lumazine:6,7-dimethyl-8-(1-D-ribityl)lumazine 2,3-butanediyltransferase, EC 2.5.1.9
   H(+) + riboflavin + 5-amino-6-(D-ribitylamino)uracil <-> H(+) + 2 6,7-dimethyl-8-(1-D-ribityl)lumazine  (intracellular)
   Genes: Fnod_1416 or MetaCyc_GC5M_1467_MONOMER or MetaCyc_GC5M_1469_MONOMER

9. 5-amino-6-(D-ribitylamino)uracil butanedionetransferase, EC 2.5.1.78, 2.5.1.9
   H(+) + 6,7-dimethyl-8-(1-D-ribityl)lumazine + 2 H2O + phosphate <-> H(+) + 1-deoxy-L-glycero-tetrulose 4-phosphate + 5-amino-6-(D-ribitylamino)uracil  (intracellular)
   Genes: Fnod_1418 or MetaCyc_GC5M_1469_MONOMER

10. CTP:riboflavin 5'-phosphotransferase, EC 2.7.1.161
   H(+) + CDP + flavin mononucleotide <-> riboflavin + CTP(3-)  (intracellular)
   Genes: Fnod_0398